KBase model GCF_000157355.2: Reactions with no subsystem (part 1 of 2)
Organism: Enterococcus casseliflavus EC20
232 reactions and 212 genes.

1. FACOAL160(ISO) (rxn05250_c0), EC 6.2.1.3
   ATP + CoA + fa6 -> PPi + AMP + fa6coa  (cytosol)
   Genes: ECBG_RS12110

2. isohexadecanoyl-1-acylglycerol-3-phosphate O-acyltransferase (rxn10219_c0), EC 2.3.1.51
   fa6coa + 1-isohexadecanoyl-sn-glycerol 3-phosphate -> CoA + H+ + 1,2-diisohexadecanoyl-sn-glycerol 3-phosphate  (cytosol)
   Genes: ECBG_RS09960

3. isohexadecanoyl-phosphatidate cytidylyltransferase (rxn10225_c0), EC 2.7.7.41
   CTP + 1,2-diisohexadecanoyl-sn-glycerol 3-phosphate <-> PPi + H+ + CDP-1,2-diisohexadecanoylglycerol  (cytosol)
   Genes: ECBG_RS10530

4. isohexadecanoyl-CDPdiacylglycerol:sn-glycerol-3-phosphate 3-phosphatidyltransferase (rxn10264_c0), EC 2.7.8.5
   Glycerol-3-phosphate + CDP-1,2-diisohexadecanoylglycerol <-> CMP + Diisohexadecanoylphosphatidylglycerophosphate  (cytosol)
   Genes: ECBG_RS00190

5. isohexadecanoyl-Diacylglycerol kinase (rxn10258_c0), EC 2.7.1.107
   ATP + 1,2-Diisohexadecanoyl-sn-glycerol <-> ADP + 1,2-diisohexadecanoyl-sn-glycerol 3-phosphate  (cytosol)
   Genes: ECBG_RS06610

6. isohexadecanoyl-glycerol-3-phosphate O-acyltransferase (rxn10210_c0), EC 2.3.1.15
   Glycerol-3-phosphate + fa6coa -> CoA + 1-isohexadecanoyl-sn-glycerol 3-phosphate  (cytosol)
   Genes: ECBG_RS01365 and ECBG_RS10075

7. 14-methyl-pentadecanoyl-ACP:[acyl-carrier-protein] transferase (rxn05456_c0), EC 2.3.1.0
   CoA + 2 H+ + 14-methyl-pentadecanoyl-ACP <-> fa6coa + ACP  (cytosol)
   Genes: ECBG_RS07685 and ECBG_RS06850

8. [Acyl-carrier-protein] acetyltransferase (rxn05457_c0)
   CoA + Myristoyl-ACP <-> Myristoyl-CoA + ACP  (cytosol)
   Genes: ECBG_RS07685 and ECBG_RS06850

9. myristoyl-glycerol-3-phosphate O-acyltransferase (rxn10203_c0), EC 2.3.1.15
   Glycerol-3-phosphate + Myristoyl-CoA -> CoA + 1-tetradecanoyl-sn-glycerol 3-phosphate  (cytosol)
   Genes: ECBG_RS01365 and ECBG_RS10075

10. myristoyl-1-acylglycerol-3-phosphate O-acyltransferase (rxn10212_c0), EC 2.3.1.51
   H+ + Myristoyl-CoA + 1-tetradecanoyl-sn-glycerol 3-phosphate -> CoA + 1,2-ditetradecanoyl-sn-glycerol 3-phosphate  (cytosol)
   Genes: ECBG_RS09960

11. stearyl-ACP:[acyl-carrier-protein] transferase (rxn05459_c0), EC 2.3.1.3
   CoA + H+ + Octodecanoyl-ACP <-> strcoa + ACP  (cytosol)
   Genes: ECBG_RS07685 and ECBG_RS06850

12. stearoyl-1-acylglycerol-3-phosphate O-acyltransferase (rxn10213_c0), EC 2.3.1.51
   H+ + strcoa + 1-octadecanoyl-sn-glycerol 3-phosphate -> CoA + 1,2-dioctadecanoyl-sn-glycerol 3-phosphate  (cytosol)
   Genes: ECBG_RS09960

13. 13-methyl-tetra-decanoyl-ACP:[acyl-carrier-protein] transferase (rxn05453_c0), EC 2.3.1.0
   CoA + 2 H+ + 13-methyl-tetra-decanoyl-ACP <-> fa3coa + ACP  (cytosol)
   Genes: ECBG_RS07685 and ECBG_RS06850

14. isopentadecanoyl-glycerol-3-phosphate O-acyltransferase (rxn10208_c0), EC 2.3.1.15
   Glycerol-3-phosphate + fa3coa -> CoA + 1-isopentadecanoyl-sn-glycerol 3-phosphate  (cytosol)
   Genes: ECBG_RS01365 and ECBG_RS10075

15. isopentadecanoyl-1-acylglycerol-3-phosphate O-acyltransferase (rxn10217_c0), EC 2.3.1.51
   fa3coa + 1-isopentadecanoyl-sn-glycerol 3-phosphate -> CoA + H+ + 1,2-diisopentadecanoyl-sn-glycerol 3-phosphate  (cytosol)
   Genes: ECBG_RS09960

16. isopentadecanoyl-Diacylglycerol kinase (rxn10256_c0), EC 2.7.1.107
   ATP + 1,2-Diisopentadecanoyl-sn-glycerol <-> ADP + 1,2-diisopentadecanoyl-sn-glycerol 3-phosphate  (cytosol)
   Genes: ECBG_RS06610

17. isopentadecanoyl-phosphatidate cytidylyltransferase (rxn10223_c0), EC 2.7.7.41
   CTP + 1,2-diisopentadecanoyl-sn-glycerol 3-phosphate <-> PPi + H+ + CDP-1,2-diisopentadecanoylglycerol  (cytosol)
   Genes: ECBG_RS10530

18. isopentadecanoyl-CDPdiacylglycerol:sn-glycerol-3-phosphate 3-phosphatidyltransferase (rxn10262_c0), EC 2.7.8.5
   Glycerol-3-phosphate + CDP-1,2-diisopentadecanoylglycerol <-> CMP + Diisopentadecanoylphosphatidylglycerophosphate  (cytosol)
   Genes: ECBG_RS00190

19. 2-methylbutanoyl-CoA:[acyl-carrier-protein] transferase (rxn05358_c0), EC 2.3.1.0
   2-Methylbutyryl-CoA + ACP <-> CoA + H+ + 2-methylbutyryl-ACP  (cytosol)
   Genes: ECBG_RS07685 and ECBG_RS06850

20. 4-methyl-3-oxo-hexanoyl-ACP:malonyl-[acyl-carrier-protein] C-acyltransferase (decarboxylating) (rxn05359_c0), EC 2.3.1.0
   Malonyl-acyl-carrierprotein- + 2-methylbutyryl-ACP -> CO2 + ACP + 4-methyl-3-oxo-hexanoyl-ACP  (cytosol)
   Genes: ECBG_RS06840 and ECBG_RS06860

21. 2-methylpropionyl-CoA:[acyl-carrier-protein] transferase (rxn05408_c0), EC 2.3.1.0
   Isobutyryl-CoA + ACP <-> CoA + H+ + isobutyryl-ACP  (cytosol)
   Genes: ECBG_RS07685 and ECBG_RS06850

22. 2-methylpropionyl-ACP:malonyl-[acyl-carrier-protein] C-acyltransferase (decarboxylating) (rxn05409_c0), EC 2.3.1.0
   Malonyl-acyl-carrierprotein- + isobutyryl-ACP -> CO2 + ACP + 4-methyl-3-oxo-pentanoyl-ACP  (cytosol)
   Genes: ECBG_RS06840 and ECBG_RS06860

23. 14-methyl-hexa-decanoyl-ACP:[acyl-carrier-protein] transferase (rxn05452_c0), EC 2.3.1.0
   CoA + 2 H+ + 14-methyl-hexa-decanoyl-ACP <-> fa12coa + ACP  (cytosol)
   Genes: ECBG_RS07685 and ECBG_RS06850

24. anteisoheptadecanoyl-1-acylglycerol-3-phosphate O-acyltransferase (rxn10215_c0), EC 2.3.1.51
   fa12coa + 1-anteisoheptadecanoyl-sn-glycerol 3-phosphate -> CoA + H+ + 1,2-dianteisoheptadecanoyl-sn-glycerol 3-phosphate  (cytosol)
   Genes: ECBG_RS09960

25. anteisoheptadecanoyl-Diacylglycerol kinase (rxn10254_c0), EC 2.7.1.107
   ATP + 1,2-Dianteisoheptadecanoyl-sn-glycerol <-> ADP + 1,2-dianteisoheptadecanoyl-sn-glycerol 3-phosphate  (cytosol)
   Genes: ECBG_RS06610

26. anteisoheptadecanoyl-phosphatidate cytidylyltransferase (rxn10221_c0), EC 2.7.7.41
   CTP + 1,2-dianteisoheptadecanoyl-sn-glycerol 3-phosphate <-> PPi + H+ + CDP-1,2-dianteisoheptadecanoylglycerol  (cytosol)
   Genes: ECBG_RS10530

27. anteisoheptadecanoyl-CDPdiacylglycerol:sn-glycerol-3-phosphate 3-phosphatidyltransferase (rxn10260_c0), EC 2.7.8.5
   Glycerol-3-phosphate + CDP-1,2-dianteisoheptadecanoylglycerol <-> CMP + Dianteisoheptadecanoylphosphatidylglycerophosphate  (cytosol)
   Genes: ECBG_RS00190

28. anteisoheptadecanoyl-Phosphatidylglycerophosphate phosphohydrolase (rxn10266_c0), EC 3.1.3.27
   H2O + Dianteisoheptadecanoylphosphatidylglycerophosphate -> Phosphate + H+ + Dianteisoheptadecanoylphosphatidylglycerol  (cytosol)

29. anteisoheptadecanoyl-cardiolipin synthase (rxn10338_c0)
   2 Dianteisoheptadecanoylphosphatidylglycerol <-> Glycerol + Anteisoheptadecanoylcardiolipin (B. subtilis)  (cytosol)
   Genes: ECBG_RS08065 and ECBG_RS11695

30. stearoyl-cardiolipin synthase (rxn10336_c0)
   2 Phosphatidylglycerol dioctadecanoyl <-> Glycerol + Stearoylcardiolipin (B. subtilis)  (cytosol)
   Genes: ECBG_RS08065 and ECBG_RS11695

31. isoheptadecanoyl-cardiolipin synthase (rxn10337_c0)
   2 Diisoheptadecanoylphosphatidylglycerol <-> Glycerol + Isoheptadecanoylcardiolipin (B. subtilis)  (cytosol)
   Genes: ECBG_RS08065 and ECBG_RS11695

32. myristoyl-cardiolipin synthase (rxn10335_c0)
   2 Phosphatidylglycerol ditetradecanoyl <-> Glycerol + Myristoylcardiolipin (B. subtilis)  (cytosol)
   Genes: ECBG_RS08065 and ECBG_RS11695

33. isohexadecanoyl-cardiolipin synthase (rxn10342_c0)
   2 Diisohexadecanoylphosphatidylglycerol <-> Glycerol + Isohexadecanoylcardiolipin (B. subtilis)  (cytosol)
   Genes: ECBG_RS08065 and ECBG_RS11695

34. isopentadecanoyl-cardiolipin synthase (rxn10340_c0)
   2 Diisopentadecanoylphosphatidylglycerol <-> Glycerol + Isopentadecanoylcardiolipin (B. subtilis)  (cytosol)
   Genes: ECBG_RS08065 and ECBG_RS11695

35. palmitoyl-cardiolipin synthase (rxn10334_c0)
   2 Phosphatidylglycerol dihexadecanoyl <-> Glycerol + Palmitoylcardiolipin (B. subtilis)  (cytosol)
   Genes: ECBG_RS08065 and ECBG_RS11695

36. isotetradecanoyl-cardiolipin synthase (rxn10339_c0)
   2 Diisotetradecanoylphosphatidylglycerol <-> Glycerol + Isotetradecanoylcardiolipin (B. subtilis)  (cytosol)
   Genes: ECBG_RS08065 and ECBG_RS11695

37. anteisopentadecanoyl-cardiolipin synthase (rxn10341_c0)
   2 Dianteisopentadecanoylphosphatidylglycerol <-> Glycerol + Anteisopentadecanoylcardiolipin (B. subtilis)  (cytosol)
   Genes: ECBG_RS08065 and ECBG_RS11695

38. GramPositiveBiomass auto biomass (bio1_biomass)
   41.2914 ATP + 0.00793966 NAD + 0.00793966 NADP + 0.00793966 CoA + 0.00793966 FAD + 0.00793966 Pyridoxal phosphate + 0.00793966 S-Adenosyl-L-methionine + 0.261005 L-Glutamate + 0.00793966 Heme + 0.00793966 Mn2+ + 0.409331 Glycine + 0.00793966 Zn2+ + 0.267561 L-Alanine + 0.0424026 GTP + 0.323695 L-Lysine + 0.148326 L-Aspartate + 0.00793966 GSH + 0.00793966 Sulfate + 0.193398 L-Arginine + 0.0261242 CTP + 0.261005 L-Glutamine + 0.216753 L-Serine + 0.00793966 TPP + 0.00793966 Cu2+ + 0.113498 L-Methionine + 0.0282247 UTP + 0.00793966 Ca2+ + 0.0544956 L-Tryptophan + 0.176189 L-Phenylalanine + 41.257 H+ + 0.11104 L-Tyrosine + 0.056954 L-Cysteine + 0.00793966 Tetrahydrofolate + 0.00793966 Cl- + 0.34746 L-Leucine + 0.0153727 dATP + 0.00793966 Putrescine + 0.0819482 L-Histidine + 0.161028 L-Proline + 0.148326 L-Asparagine + 0.00793966 Co2+ + 0.307716 L-Valine + 0.186842 L-Threonine + 0.00793966 Calomide + 0.00793966 10-Formyltetrahydrofolate + 0.00793966 K+ + 0.00793966 Riboflavin + 0.0115027 dGTP + 0.00793966 Mg + 0.00793966 Spermidine + 0.270429 L-Isoleucine + 0.00793966 5-Methyltetrahydrofolate + 0.0115027 dCTP + 0.0153727 TTP + 0.00793966 Siroheme + 0.00180606 Bactoprenyl diphosphate + 0.00793966 Fe2+ + 0.00793966 fe3 + 0.00180606 tcam + 0.00793966 ACP + 0.00793966 2-Demethylmenaquinone 8 + 0.00793966 Menaquinone 8 + 0.00858713 phosphatidylethanolamine dioctadecanoyl + 0.00858713 Phosphatidylglycerol dioctadecanoyl + 0.00793966 Ubiquinone-8 + 0.00180606 Peptidoglycan polymer (n subunits) + 0.00180606 glycerol teichoic acid (n=45), linked, unsubstituted + 0.00180606 glycerol teichoic acid (n=45), linked, D-ala substituted + 0.00180606 glycerol teichoic acid (n=45), linked, glucose substituted + 0.00858713 Diisoheptadecanoylphosphatidylethanolamine + 0.00858713 Dianteisoheptadecanoylphosphatidylethanolamine + 0.00858713 Diisoheptadecanoylphosphatidylglycerol + 0.00858713 Dianteisoheptadecanoylphosphatidylglycerol + 0.00180606 Stearoyllipoteichoic acid (n=24), linked, unsubstituted + 0.00180606 Isoheptadecanoyllipoteichoic acid (n=24), linked, unsubstituted + 0.00180606 Anteisoheptadecanoyllipoteichoic acid (n=24), linked, unsubstituted + 0.00180606 Stearoyllipoteichoic acid (n=24), linked, glucose substituted + 0.00180606 Isoheptadecanoyllipoteichoic acid (n=24), linked, glucose substituted + 0.00180606 Anteisoheptadecanoyllipoteichoic acid (n=24), linked, glucose substituted + 0.00180606 Stearoyllipoteichoic acid (n=24), linked, N-acetyl-D-glucosamine + 0.00180606 Isoheptadecanoyllipoteichoic acid (n=24), linked, N-acetyl-D-glucosamine + 0.00180606 Anteisoheptadecanoyllipoteichoic acid (n=24), linked, N-acetyl-D-glucosamine + 0.00180606 Stearoyllipoteichoic acid (n=24), linked, D-alanine substituted + 0.00180606 Isoheptadecanoyllipoteichoic acid (n=24), linked, D-alanine substituted + 0.00180606 Anteisoheptadecanoyllipoteichoic acid (n=24), linked, D-alanine substituted + 0.00858713 Stearoylcardiolipin (B. subtilis) + 0.00858713 Isoheptadecanoylcardiolipin (B. subtilis) + 0.00858713 Anteisoheptadecanoylcardiolipin (B. subtilis) + Protein biosynthesis + DNA replication + RNA transcription -> 45.354 H2O + 41.257 ADP + 41.2491 Phosphate + 0.184897 PPi + 0.00793966 Dimethylbenzimidazole + 0.00793966 Cobinamide + Biomass + 0.00793966 apo-ACP + 0.00722423 Peptidoglycan polymer (n-1 subunits)  (cytosol)

39. Teichoic acid (glucose substituted) export (rxn10195_c0), EC 3.6.3.40
   Prenol-45n teichoic acid-glucose substituted + Peptidoglycan polymer (n-1 subunits) <-> H+ + Undecaprenylphosphate + glycerol teichoic acid (n=45), linked, glucose substituted  (cytosol)
   Genes: ECBG_RS09810 and ECBG_RS10250 and ECBG_RS10245

40. Teichoic acid (unsubstituted) export (rxn10194_c0), EC 3.6.3.40
   Prenol-45n teichoic acid + Peptidoglycan polymer (n-1 subunits) <-> H+ + Undecaprenylphosphate + glycerol teichoic acid (n=45), linked, unsubstituted  (cytosol)
   Genes: ECBG_RS09810 and ECBG_RS10250 and ECBG_RS10245

41. Teichoic acid (D-alanine substituted) export (rxn10196_c0), EC 3.6.3.40
   Prenol-45n teichoic acid-alanine substituted + Peptidoglycan polymer (n-1 subunits) <-> H+ + Undecaprenylphosphate + glycerol teichoic acid (n=45), linked, D-ala substituted  (cytosol)
   Genes: ECBG_RS09810 and ECBG_RS10250 and ECBG_RS10245

42. Peptidoglycan subunit synthesis (rxn10199_c0)
   Undecaprenyl-diphospho-N-acetylmuramoyl--N-acetylglucosamine-L-ala-D-glu-meso-2-6-diaminopimeloyl-D-ala-D-ala + Peptidoglycan polymer (n-1 subunits) <-> Bactoprenyl diphosphate + Peptidoglycan polymer (n subunits)  (cytosol)
   Genes: ECBG_RS08145 and ECBG_RS14385 and ECBG_RS06420

43. anteisoheptadecanoyl-CDPdiacylglycerol-serine O-phosphatidyltransferase (rxn10227_c0), EC 2.7.8.8
   L-Serine + CDP-1,2-dianteisoheptadecanoylglycerol -> CMP + 2 H+ + Dianteisoheptadecanoylphosphatidylserine  (cytosol)

44. anteisoheptadecanoyl-phosphatidylserine decarboxylase (rxn10233_c0), EC 4.1.1.65
   2 H+ + Dianteisoheptadecanoylphosphatidylserine -> CO2 + Dianteisoheptadecanoylphosphatidylethanolamine  (cytosol)

45. anteisoheptadecanoyl-glycerol-3-phosphate O-acyltransferase (rxn10206_c0), EC 2.3.1.15
   Glycerol-3-phosphate + fa12coa -> CoA + 1-anteisoheptadecanoyl-sn-glycerol 3-phosphate  (cytosol)
   Genes: ECBG_RS01365 and ECBG_RS10075

46. 12-methyl-tetra-decanoyl-ACP:[acyl-carrier-protein] transferase (rxn05451_c0), EC 2.3.1.0
   CoA + 2 H+ + 12-methyl-tetra-decanoyl-ACP <-> fa4coa + ACP  (cytosol)
   Genes: ECBG_RS07685 and ECBG_RS06850

47. anteisopentadecanoyl-glycerol-3-phosphate O-acyltransferase (rxn10209_c0), EC 2.3.1.15
   Glycerol-3-phosphate + fa4coa -> CoA + 1-anteisopentadecanoyl-sn-glycerol 3-phosphate  (cytosol)
   Genes: ECBG_RS01365 and ECBG_RS10075

48. anteisopentadecanoyl-1-acylglycerol-3-phosphate O-acyltransferase (rxn10218_c0), EC 2.3.1.51
   fa4coa + 1-anteisopentadecanoyl-sn-glycerol 3-phosphate -> CoA + H+ + 1,2-dianteisopentadecanoyl-sn-glycerol 3-phosphate  (cytosol)
   Genes: ECBG_RS09960

49. anteisopentadecanoyl-phosphatidate cytidylyltransferase (rxn10224_c0), EC 2.7.7.41
   CTP + 1,2-dianteisopentadecanoyl-sn-glycerol 3-phosphate <-> PPi + H+ + CDP-1,2-dianteisopentadecanoylglycerol  (cytosol)
   Genes: ECBG_RS10530

50. anteisopentadecanoyl-CDPdiacylglycerol:sn-glycerol-3-phosphate 3-phosphatidyltransferase (rxn10263_c0), EC 2.7.8.5
   Glycerol-3-phosphate + CDP-1,2-dianteisopentadecanoylglycerol <-> CMP + Dianteisopentadecanoylphosphatidylglycerophosphate  (cytosol)
   Genes: ECBG_RS00190

51. anteisopentadecanoyl-Diacylglycerol kinase (rxn10257_c0), EC 2.7.1.107
   ATP + 1,2-Dianteisopentadecanoyl-sn-glycerol <-> ADP + 1,2-dianteisopentadecanoyl-sn-glycerol 3-phosphate  (cytosol)
   Genes: ECBG_RS06610

52. 12-methyl-tridecanoyl-ACP:[acyl-carrier-protein] transferase (rxn05455_c0), EC 2.3.1.0
   CoA + 2 H+ + 12-methyl-tridecanoyl-ACP <-> fa1coa + ACP  (cytosol)
   Genes: ECBG_RS07685 and ECBG_RS06850

53. isotetradecanoyl-1-acylglycerol-3-phosphate O-acyltransferase (rxn10216_c0), EC 2.3.1.51
   fa1coa + 1-isotetradecanoyl-sn-glycerol 3-phosphate -> CoA + H+ + 1,2-diisotetradecanoyl-sn-glycerol 3-phosphate  (cytosol)
   Genes: ECBG_RS09960

54. isotetradecanoyl-phosphatidate cytidylyltransferase (rxn10222_c0), EC 2.7.7.41
   CTP + 1,2-diisotetradecanoyl-sn-glycerol 3-phosphate <-> PPi + H+ + CDP-1,2-diisotetradecanoylglycerol  (cytosol)
   Genes: ECBG_RS10530

55. isotetradecanoyl-CDPdiacylglycerol:sn-glycerol-3-phosphate 3-phosphatidyltransferase (rxn10261_c0), EC 2.7.8.5
   Glycerol-3-phosphate + CDP-1,2-diisotetradecanoylglycerol <-> CMP + Diisotetradecanoylphosphatidylglycerophosphate  (cytosol)
   Genes: ECBG_RS00190

56. isotetradecanoyl-Diacylglycerol kinase (rxn10255_c0), EC 2.7.1.107
   ATP + 1,2-Diisotetradecanoyl-sn-glycerol <-> ADP + 1,2-diisotetradecanoyl-sn-glycerol 3-phosphate  (cytosol)
   Genes: ECBG_RS06610

57. isotetradecanoyl-glycerol-3-phosphate O-acyltransferase (rxn10207_c0), EC 2.3.1.15
   Glycerol-3-phosphate + fa1coa -> CoA + 1-isotetradecanoyl-sn-glycerol 3-phosphate  (cytosol)
   Genes: ECBG_RS01365 and ECBG_RS10075

58. 15-methyl-hexa-decanoyl-ACP:[acyl-carrier-protein] transferase (rxn05454_c0), EC 2.3.1.0
   CoA + 2 H+ + 15-methyl-hexa-decanoyl-ACP <-> fa11coa + ACP  (cytosol)
   Genes: ECBG_RS07685 and ECBG_RS06850

59. isoheptadecanoyl-glycerol-3-phosphate O-acyltransferase (rxn10205_c0), EC 2.3.1.15
   Glycerol-3-phosphate + fa11coa -> CoA + 1-isoheptadecanoyl-sn-glycerol 3-phosphate  (cytosol)
   Genes: ECBG_RS01365 and ECBG_RS10075

60. isoheptadecanoyl-1-acylglycerol-3-phosphate O-acyltransferase (rxn10214_c0), EC 2.3.1.51
   fa11coa + 1-isoheptadecanoyl-sn-glycerol 3-phosphate -> CoA + H+ + 1,2-diisoheptadecanoyl-sn-glycerol 3-phosphate  (cytosol)
   Genes: ECBG_RS09960

61. isoheptadecanoyl-Diacylglycerol kinase (rxn10253_c0), EC 2.7.1.107
   ATP + 1,2-Diisoheptadecanoyl-sn-glycerol <-> ADP + 1,2-diisoheptadecanoyl-sn-glycerol 3-phosphate  (cytosol)
   Genes: ECBG_RS06610

62. isoheptadecanoyl-phosphatidate cytidylyltransferase (rxn10220_c0), EC 2.7.7.41
   CTP + 1,2-diisoheptadecanoyl-sn-glycerol 3-phosphate <-> PPi + H+ + CDP-1,2-diisoheptadecanoylglycerol  (cytosol)
   Genes: ECBG_RS10530

63. isoheptadecanoyl-CDPdiacylglycerol:sn-glycerol-3-phosphate 3-phosphatidyltransferase (rxn10259_c0), EC 2.7.8.5
   Glycerol-3-phosphate + CDP-1,2-diisoheptadecanoylglycerol <-> CMP + Diisoheptadecanoylphosphatidylglycerophosphate  (cytosol)
   Genes: ECBG_RS00190

64. isoheptadecanoyl-Phosphatidylglycerophosphate phosphohydrolase (rxn10265_c0), EC 3.1.3.27
   H2O + Diisoheptadecanoylphosphatidylglycerophosphate -> Phosphate + H+ + Diisoheptadecanoylphosphatidylglycerol  (cytosol)

65. isoheptadecanoyl-CDPdiacylglycerol-serine O-phosphatidyltransferase (rxn10226_c0), EC 2.7.8.8
   L-Serine + CDP-1,2-diisoheptadecanoylglycerol -> CMP + 2 H+ + Diisoheptadecanoylphosphatidylserine  (cytosol)

66. isoheptadecanoyl-phosphatidylserine decarboxylase (rxn10232_c0), EC 4.1.1.65
   2 H+ + Diisoheptadecanoylphosphatidylserine -> CO2 + Diisoheptadecanoylphosphatidylethanolamine  (cytosol)

67. 3-methylbutanoyl-CoA:[acyl-carrier-protein] transferase (rxn05383_c0), EC 2.3.1.0
   Isovaleryl-CoA + ACP <-> CoA + H+ + isovaleryl-ACP  (cytosol)
   Genes: ECBG_RS07685 and ECBG_RS06850

68. 3-methylbutanoyl-ACP:malonyl-[acyl-carrier-protein] C-acyltransferase (decarboxylating) (rxn05384_c0), EC 2.3.1.0
   Malonyl-acyl-carrierprotein- + isovaleryl-ACP -> CO2 + ACP + 5-methyl-3-oxo-hexanoyl-ACP  (cytosol)
   Genes: ECBG_RS06840 and ECBG_RS06860

69. 5-methyl-3-oxo-hexanoyl-ACP:NADP+ oxidoreductase (rxn05385_c0), EC 1.1.1.0
   NADPH + H+ + 5-methyl-3-oxo-hexanoyl-ACP <-> NADP + 5-methyl-3-hydroxy-hexanoyl-ACP  (cytosol)
   Genes: ECBG_RS01460 and ECBG_RS12225 and ECBG_RS10375 and ECBG_RS06855

70. 5-methyl-3-hydroxy-hexanoyl-ACP hydro-lyase (rxn05386_c0), EC 4.2.1.0
   5-methyl-3-hydroxy-hexanoyl-ACP -> H2O + 5-methyl-trans-hex-2-enoyl-ACP  (cytosol)

71. 5-methyl-trans-hex-2-enoyl-ACP:NAD+ oxidoreductase (A-specific) (rxn05439_c0), EC 1.3.1.0
   NADH + H+ + 5-methyl-trans-hex-2-enoyl-ACP -> NAD + 5-methyl-hexanoyl-ACP  (cytosol)
   Genes: ECBG_RS08320

72. 5-methyl-hexanoyl-ACP:malonyl-[acyl-carrier-protein] C-acyltransferase (decarboxylating) (rxn05388_c0), EC 2.3.1.0
   Malonyl-acyl-carrierprotein- + 5-methyl-hexanoyl-ACP -> CO2 + ACP + 7-methyl-3-oxo-octanoyl-ACP  (cytosol)
   Genes: ECBG_RS06840 and ECBG_RS06860

73. 7-methyl-3-oxo-octanoyl-ACP:NADP+ oxidoreductase (rxn05389_c0), EC 1.1.1.0
   NADPH + H+ + 7-methyl-3-oxo-octanoyl-ACP <-> NADP + 7-methyl-3-hydroxy-octanoyl-ACP  (cytosol)
   Genes: ECBG_RS12225 and ECBG_RS01460 and ECBG_RS10375 and ECBG_RS06855

74. 7-methyl-3-hydroxy-octanoyl-ACP hydro-lyase (rxn05390_c0), EC 4.2.1.0
   7-methyl-3-hydroxy-octanoyl-ACP -> H2O + 7-methyl-trans-oct-2-enoyl-ACP  (cytosol)

75. 7-methyl-trans-oct-2-enoyl-ACP:NAD+ oxidoreductase (A-specific) (rxn05440_c0), EC 1.3.1.0
   NADH + H+ + 7-methyl-trans-oct-2-enoyl-ACP -> NAD + 7-methyl-octanoyl-ACP  (cytosol)
   Genes: ECBG_RS08320

76. 7-methyl-octanoyl-ACP:malonyl-[acyl-carrier-protein] C-acyltransferase (decarboxylating) (rxn05392_c0), EC 2.3.1.0
   Malonyl-acyl-carrierprotein- + 7-methyl-octanoyl-ACP -> CO2 + ACP + 9-methyl-3-oxo-decanoyl-ACP  (cytosol)
   Genes: ECBG_RS06840 and ECBG_RS06860

77. 9-methyl-3-oxo-decanoyl-ACP:NADP+ oxidoreductase (rxn05393_c0), EC 1.1.1.0
   NADPH + H+ + 9-methyl-3-oxo-decanoyl-ACP <-> NADP + 9-methyl-3-hydroxy-decanoyl-ACP  (cytosol)
   Genes: ECBG_RS06855 and ECBG_RS12225 and ECBG_RS01460 and ECBG_RS10375

78. 9-methyl-3-hydroxy-decanoyl-ACP hydro-lyase (rxn05394_c0), EC 4.2.1.0
   9-methyl-3-hydroxy-decanoyl-ACP -> H2O + 9-methyl-trans-dec-2-enoyl-ACP  (cytosol)

79. 9-methyl-trans-dec-2-enoyl-ACP:NAD+ oxidoreductase (A-specific) (rxn05441_c0), EC 1.3.1.0
   NADH + H+ + 9-methyl-trans-dec-2-enoyl-ACP -> NAD + 9-methyl-decanoyl-ACP  (cytosol)
   Genes: ECBG_RS08320

80. 9-methyl-decanoyl-ACP:malonyl-[acyl-carrier-protein] C-acyltransferase (decarboxylating) (rxn05396_c0), EC 2.3.1.0
   Malonyl-acyl-carrierprotein- + 9-methyl-decanoyl-ACP -> CO2 + ACP + 11-methyl-3-oxo-dodecanoyl-ACP  (cytosol)
   Genes: ECBG_RS06840 and ECBG_RS06860

81. 11-methyl-3-oxo-dodecanoyl-ACP:NADP+ oxidoreductase (rxn05397_c0), EC 1.1.1.0
   NADPH + H+ + 11-methyl-3-oxo-dodecanoyl-ACP <-> NADP + 11-methyl-3-hydroxy-dodecanoyl-ACP  (cytosol)
   Genes: ECBG_RS06855 and ECBG_RS12225 and ECBG_RS01460 and ECBG_RS10375

82. 11-methyl-3-hydroxy-dodecanoyl-ACP hydro-lyase (rxn05398_c0), EC 4.2.1.0
   11-methyl-3-hydroxy-dodecanoyl-ACP -> H2O + 11-methyl-trans-dodec-2-enoyl-ACP  (cytosol)

83. 11-methyl-trans-dodec-2-enoyl-ACP:NAD+ oxidoreductase (A-specific) (rxn05442_c0), EC 1.3.1.0
   NADH + H+ + 11-methyl-trans-dodec-2-enoyl-ACP -> NAD + 11-methyl-dodecanoyl-ACP  (cytosol)
   Genes: ECBG_RS08320

84. 11-methyl-dodecanoyl-ACP:malonyl-[acyl-carrier-protein] C-acyltransferase (decarboxylating) (rxn05400_c0), EC 2.3.1.0
   Malonyl-acyl-carrierprotein- + 11-methyl-dodecanoyl-ACP -> CO2 + ACP + 13-methyl-3-oxo-tetra-decanoyl-ACP  (cytosol)
   Genes: ECBG_RS06840 and ECBG_RS06860

85. 13-methyl-3-oxo-tetra-decanoyl-ACP:NADP+ oxidoreductase (rxn05401_c0), EC 1.1.1.0
   NADPH + H+ + 13-methyl-3-oxo-tetra-decanoyl-ACP <-> NADP + 13-methyl-3-hydroxy-tetra-decanoyl-ACP  (cytosol)
   Genes: ECBG_RS01460 and ECBG_RS12225 and ECBG_RS10375 and ECBG_RS06855

86. 13-methyl-3-hydroxy-tetra-decanoyl-ACP hydro-lyase (rxn05402_c0), EC 4.2.1.0
   13-methyl-3-hydroxy-tetra-decanoyl-ACP -> H2O + 13-methyl-trans-tetra-dec-2-enoyl-ACP  (cytosol)

87. 13-methyl-trans-tetra-dec-2-enoyl-ACP:NAD+ oxidoreductase (A-specific) (rxn05443_c0), EC 1.3.1.0
   NADH + H+ + 13-methyl-trans-tetra-dec-2-enoyl-ACP -> NAD + 13-methyl-tetra-decanoyl-ACP  (cytosol)
   Genes: ECBG_RS08320

88. 13-methyl-tetra-decanoyl-ACP:malonyl-[acyl-carrier-protein] C-acyltransferase (decarboxylating) (rxn05404_c0), EC 2.3.1.0
   Malonyl-acyl-carrierprotein- + 13-methyl-tetra-decanoyl-ACP -> CO2 + ACP + 15-methyl-3-oxo-hexa-decanoyl-ACP  (cytosol)
   Genes: ECBG_RS06840 and ECBG_RS06860

89. 15-methyl-3-oxo-hexa-decanoyl-ACP:NADP+ oxidoreductase (rxn05405_c0), EC 1.1.1.0
   NADPH + H+ + 15-methyl-3-oxo-hexa-decanoyl-ACP <-> NADP + 15-methyl-3-hydroxy-hexa-decanoyl-ACP  (cytosol)
   Genes: ECBG_RS06855 and ECBG_RS12225 and ECBG_RS01460 and ECBG_RS10375

90. 15-methyl-3-hydroxy-hexa-decanoyl-ACP hydro-lyase (rxn05406_c0), EC 4.2.1.0
   15-methyl-3-hydroxy-hexa-decanoyl-ACP -> H2O + 15-methyl-trans-hexa-dec-2-enoyl-ACP  (cytosol)

91. 15-methyl-trans-hexa-dec-2-enoyl-ACP:NAD+ oxidoreductase (A-specific) (rxn05444_c0), EC 1.3.1.0
   NADH + H+ + 15-methyl-trans-hexa-dec-2-enoyl-ACP -> NAD + 15-methyl-hexa-decanoyl-ACP  (cytosol)
   Genes: ECBG_RS08320

92. 4-methyl-3-oxo-pentanoyl-ACP:NADP+ oxidoreductase (rxn05410_c0), EC 1.1.1.0
   NADPH + H+ + 4-methyl-3-oxo-pentanoyl-ACP <-> NADP + 4-methyl-3-hydroxy-pentanoyl-ACP  (cytosol)
   Genes: ECBG_RS01460 and ECBG_RS12225 and ECBG_RS10375 and ECBG_RS06855

93. 4-methyl-3-oxo-hexanoyl-ACP:NADP+ oxidoreductase (rxn05360_c0), EC 1.1.1.0
   NADPH + H+ + 4-methyl-3-oxo-hexanoyl-ACP <-> NADP + 4-methyl-3-hydroxy-hexanoyl-ACP  (cytosol)
   Genes: ECBG_RS06855 and ECBG_RS12225 and ECBG_RS01460 and ECBG_RS10375

94. 4-methyl-3-hydroxy-hexanoyl-ACP hydro-lyase (rxn05361_c0), EC 4.2.1.0
   4-methyl-3-hydroxy-hexanoyl-ACP -> H2O + 4-methyl-trans-hex-2-enoyl-ACP  (cytosol)

95. 4-methyl-trans-hex-2-enoyl-ACP:NAD+ oxidoreductase (A-specific) (rxn05433_c0), EC 1.3.1.0
   NADH + H+ + 4-methyl-trans-hex-2-enoyl-ACP -> NAD + 4-methyl-hexanoyl-ACP  (cytosol)
   Genes: ECBG_RS08320

96. 4-methyl-hexanoyl-ACP:malonyl-[acyl-carrier-protein] C-acyltransferase (decarboxylating) (rxn05363_c0), EC 2.3.1.0
   Malonyl-acyl-carrierprotein- + 4-methyl-hexanoyl-ACP -> CO2 + ACP + 6-methyl-3-oxo-octanoyl-ACP  (cytosol)
   Genes: ECBG_RS06840 and ECBG_RS06860

97. 6-methyl-3-oxo-octanoyl-ACP:NADP+ oxidoreductase (rxn05364_c0), EC 1.1.1.0
   NADPH + H+ + 6-methyl-3-oxo-octanoyl-ACP <-> NADP + 6-methyl-3-hydroxy-octanoyl-ACP  (cytosol)
   Genes: ECBG_RS12225 and ECBG_RS06855 and ECBG_RS01460 and ECBG_RS10375

98. 6-methyl-3-hydroxy-octanoyl-ACP hydro-lyase (rxn05365_c0), EC 4.2.1.0
   6-methyl-3-hydroxy-octanoyl-ACP -> H2O + 6-methyl-trans-oct-2-enoyl-ACP  (cytosol)

99. 6-methyl-trans-oct-2-enoyl-ACP:NAD+ oxidoreductase (A-specific) (rxn05434_c0), EC 1.3.1.0
   NADH + H+ + 6-methyl-trans-oct-2-enoyl-ACP -> NAD + 6-methyl-octanoyl-ACP  (cytosol)
   Genes: ECBG_RS08320

100. 6-methyl-octanoyl-ACP:malonyl-[acyl-carrier-protein] C-acyltransferase (decarboxylating) (rxn05367_c0), EC 2.3.1.0
   Malonyl-acyl-carrierprotein- + 6-methyl-octanoyl-ACP -> CO2 + ACP + 8-methyl-3-oxo-decanoyl-ACP  (cytosol)
   Genes: ECBG_RS06840 and ECBG_RS06860

101. 8-methyl-3-oxo-decanoyl-ACP:NADP+ oxidoreductase (rxn05368_c0), EC 1.1.1.0
   NADPH + H+ + 8-methyl-3-oxo-decanoyl-ACP <-> NADP + 8-methyl-3-hydroxy-decanoyl-ACP  (cytosol)
   Genes: ECBG_RS01460 and ECBG_RS12225 and ECBG_RS10375 and ECBG_RS06855

102. 8-methyl-3-hydroxy-decanoyl-ACP hydro-lyase (rxn05369_c0), EC 4.2.1.0
   8-methyl-3-hydroxy-decanoyl-ACP -> H2O + 8-methyl-trans-dec-2-enoyl-ACP  (cytosol)

103. 8-methyl-trans-dec-2-enoyl-ACP:NAD+ oxidoreductase (A-specific) (rxn05435_c0), EC 1.3.1.0
   NADH + H+ + 8-methyl-trans-dec-2-enoyl-ACP -> NAD + 8-methyl-decanoyl-ACP  (cytosol)
   Genes: ECBG_RS08320

104. 8-methyl-decanoyl-ACP:malonyl-[acyl-carrier-protein] C-acyltransferase (decarboxylating) (rxn05371_c0), EC 2.3.1.0
   Malonyl-acyl-carrierprotein- + 8-methyl-decanoyl-ACP -> CO2 + ACP + 10-methyl-3-oxo-dodecanoyl-ACP  (cytosol)
   Genes: ECBG_RS06840 and ECBG_RS06860

105. 10-methyl-3-oxo-dodecanoyl-ACP:NADP+ oxidoreductase (rxn05372_c0), EC 1.1.1.0
   NADPH + H+ + 10-methyl-3-oxo-dodecanoyl-ACP <-> NADP + 10-methyl-3-hydroxy-dodecanoyl-ACP  (cytosol)
   Genes: ECBG_RS12225 and ECBG_RS06855 and ECBG_RS01460 and ECBG_RS10375

106. 10-methyl-3-hydroxy-dodecanoyl-ACP hydro-lyase (rxn05373_c0), EC 4.2.1.0
   10-methyl-3-hydroxy-dodecanoyl-ACP -> H2O + 10-methyl-trans-dodec-2-enoyl-ACP  (cytosol)

107. 10-methyl-trans-dodec-2-enoyl-ACP:NAD+ oxidoreductase (A-specific) (rxn05436_c0), EC 1.3.1.0
   NADH + H+ + 10-methyl-trans-dodec-2-enoyl-ACP -> NAD + 10-methyl-dodecanoyl-ACP  (cytosol)
   Genes: ECBG_RS08320

108. 10-methyl-dodecanoyl-ACP:malonyl-[acyl-carrier-protein] C-acyltransferase (decarboxylating) (rxn05375_c0), EC 2.3.1.0
   Malonyl-acyl-carrierprotein- + 10-methyl-dodecanoyl-ACP -> CO2 + ACP + 12-methyl-3-oxo-tetra-decanoyl-ACP  (cytosol)
   Genes: ECBG_RS06840 and ECBG_RS06860

109. 12-methyl-3-oxo-tetra-decanoyl-ACP:NADP+ oxidoreductase (rxn05376_c0), EC 1.1.1.0
   NADPH + H+ + 12-methyl-3-oxo-tetra-decanoyl-ACP <-> NADP + 12-methyl-3-hydroxy-tetra-decanoyl-ACP  (cytosol)
   Genes: ECBG_RS06855 and ECBG_RS12225 and ECBG_RS01460 and ECBG_RS10375